# Cardiolipin Biosynthesis CL(14:1(11Z)/15:1(11Z)/15:1(11Z)/24:0) (SMP0008947, PW009805)

Organism: Saccharomyces cerevisiae
Category: Metabolite Pathway / Metabolic

## Summary
The biosynthesis of cardiolipin (CL) begins in the endoplasmic reticulum. Glycerone phosphate interacts with an NADPH resulting in the release of NADP and glycerol 3-phosphate. Glycerol 3-phosphate reacts with glycerol-3-phosphate O-acyltransferase resulting in the release of 1-acyl-sn-glycerol 3-phosphate (lysophosphatidic acid or LysoPA). The resulting compound reacts with an acyl-CoA via lysophosphatidate acyltransferase, resulting in the release of a phosphatidic acid (PA or 1,2-diacyl-sn-glycerol 3-phosphate). Phosphatidic acid is transported to the mitochondrial outer membrane. Once in, it gets transported into the mitochondrial inner membrane. The phosphatidic acid reacts with cytidine triphosphate through a phosphatidate cytidyltransferase resulting in the release of a CDP-diacylglycerol (CDP-DG). The resulting compound reacts with a glycerol 3-phosphate through a CDP-diacylglycerol-glycerol-3-phosphate 3-phosphatidyltransferase resulting in the release of cytidine monophosphate and phosphatidylglycerophosphate (PGP). PGP reacts with phosphatidylglycerophosphatase GEP4 resulting in the release of phosphatidylglycerol (PG). PG reacts with a CDP-DG through a cardiolipin synthase resulting in the release of CL and cytidine monophosphate. Cardiolipin remodelling begins with the removal of an acyl chain to form 1-monolysocardiolipin (1-MLCL) via the lipase Cld1p. This is followed by the enzyme Taz1p transferring an acyl chain from a phospholipid (e.g. phosphatidylcholine) to reform cardiolipin.

## Proteins
Glycerol-3-phosphate O-acyltransferase 2 (GPT2, P36148); Glycerol-3-phosphate O-acyltransferase 1 (SCT1, P32784); acyl-CoA:lyso-phospholipid acyltransferase (ALE1, Q08548); Probable 1-acyl-sn-glycerol-3-phosphate acyltransferase (SLC1, P33333); Lipase 4 (TGL4, P36165); Lysophosphatidic acid:oleoyl-CoA acyltransferase 1 (LOA1, Q06508); Lipase 5 (TGL5, Q12043); CDP-diacylglycerol--glycerol-3-phosphate 3-phosphatidyltransferase (PGS1, P25578); Phosphatidate cytidylyltransferase, mitochondrial (TAM41, P53230); Phosphatidylglycerophosphatase GEP4, mitochondrial (GEP4, P38812); Protein UPS1, mitochondrial (UPS1, Q05776); Mitochondrial distribution and morphology protein 34 (MDM34, P53083); Phosphatidate cytidylyltransferase (CDS1, P38221); Mitochondrial distribution and morphology protein 35 (MDM35, O60200); Maintenance of mitochondrial morphology protein 1 (MMM1, P41800); Mitochondrial distribution and morphology protein 10 (MDM10, P18409); Mitochondrial distribution and morphology protein 12 (MDM12, Q92328); Cardiolipin synthase (CMP-forming) (CRD1, Q07560); lipase Cldp1 (CENPK1137D_3078, N1P9W4); transacylase Taz1p (CENPK1137D_1833, N1NWI7)

## Metabolites
(2E)-Hexadecenoyl-CoA; 1-MLCL(0:0/16:0/16:0/16:0); 1-palmitoylglycerol 3-phosphate; 2-MLCL(16:0/16:0/16:0/0:0); CDP-DG(14:1(11Z)/15:1(11Z)); CDP-DG(15:1(11Z)/24:0); CL(14:1(11Z)/15:1(11Z)/15:1(11Z)/24:0); Coenzyme A; Cytidine monophosphate; Cytidine triphosphate; Glycerol 3-phosphate; Glycerone phosphate; Hydrogen Ion; NADP; NADPH; PA(14:1(11Z)/15:1(11Z)); PG(16:0/16:0); PGP(16:0/16:0); Palmityl-CoA; Phosphate; Pyrophosphate; Water

## Steps
1. Hydrogen Ion + Glycerone phosphate + NADPH => NADP + Glycerol 3-phosphate
2. (2E)-Hexadecenoyl-CoA + Glycerol 3-phosphate => Coenzyme A + 1-palmitoylglycerol 3-phosphate; enzyme: Glycerol-3-phosphate O-acyltransferase (GPT2, SCT1)
3. Palmityl-CoA + 1-palmitoylglycerol 3-phosphate => Coenzyme A + PA(14:1(11Z)/15:1(11Z)); enzyme: oleoyl-CoA: lysophosphatidate acyltransferase (LOA1, ALE1, TGL4, SLC1, TGL5)
4. Transport: PA(14:1(11Z)/15:1(11Z)) [Mitochondrial Outer Membrane] => PA(14:1(11Z)/15:1(11Z)) [Inner Membrane]; transporter: Ups1/Mdm35p heterodimer (UPS1, MDM35)
5. Transport: PA(14:1(11Z)/15:1(11Z)) [Endoplasmic Reticulum] => PA(14:1(11Z)/15:1(11Z)) [Mitochondrial Outer Membrane]; transporter: ERMES COMPLEX (MMM1, MDM12, MDM10, MDM34)
6. PA(14:1(11Z)/15:1(11Z)) + Cytidine triphosphate + Hydrogen Ion => CDP-DG(14:1(11Z)/15:1(11Z)) + Pyrophosphate; enzyme: Phosphatidate cytidylyltransferase (CDS1, TAM41); EC 2.7.7.41
7. CDP-DG(14:1(11Z)/15:1(11Z)) + Glycerol 3-phosphate => Cytidine monophosphate + PGP(16:0/16:0) + Hydrogen Ion; enzyme: CDP-diacylglycerol--glycerol-3-phosphate 3-phosphatidyltransferase (PGS1); EC 2.7.8.5
8. Water + PGP(16:0/16:0) => PG(16:0/16:0) + Phosphate; enzyme: Phosphatidylglycerophosphatase GEP4, mitochondrial (GEP4); EC 3.1.3.27
9. PG(16:0/16:0) + CDP-DG(15:1(11Z)/24:0) => Cytidine monophosphate + Hydrogen Ion + CL(14:1(11Z)/15:1(11Z)/15:1(11Z)/24:0); enzyme: Cardiolipin synthase (CMP-forming) (CRD1); EC 2.7.8.41
10. CL(14:1(11Z)/15:1(11Z)/15:1(11Z)/24:0) => CL(14:1(11Z)/15:1(11Z)/15:1(11Z)/24:0) (the change is not specified)
11. CL(14:1(11Z)/15:1(11Z)/15:1(11Z)/24:0) => 1-MLCL(0:0/16:0/16:0/16:0); enzyme: lipase Cldp1 (CENPK1137D_3078)
12. 1-MLCL(0:0/16:0/16:0/16:0) => 2-MLCL(16:0/16:0/16:0/0:0)
13. 2-MLCL(16:0/16:0/16:0/0:0) => 2-MLCL(16:0/16:0/16:0/0:0) (the change is not specified)
14. 2-MLCL(16:0/16:0/16:0/0:0) => CL(14:1(11Z)/15:1(11Z)/15:1(11Z)/24:0); enzyme: transacylase Taz1p (CENPK1137D_1833)

## References
PMID 8196651, PMID 7961476, PMID 15210723, PMID 7476212, PMID 8789261, PMID 9169874, PMID 11544256, PMID 8196765, PMID 24374639, PMID 7608137, PMID 1332308, PMID 8972579, PMID 8203164